Lactobacillus paracasei subsp. tolerans Lpl7 (Tjmoutinho/Lactobacillus): beta-Alanine metabolism
Organism: Lacticaseibacillus paracasei subsp. tolerans Lpl7
3 reactions and 4 genes.
The model file names no subsystems; reactions are grouped by the subsystem or pathway that their identifiers have in BiGG, VMH, KEGG or MetaCyc, so a group may be only a fragment of its pathway.

- H2O + N-Acetyl-beta-alanine <=> Acetate + beta-Alanine in the cytosol. N-Acetyl-beta-alanine amidohydrolase (EC 3.5.1.21), encoded by 1256230_._3_._peg_._2582 or 1256230_._3_._peg_._2598.
- NADH + 2 H+ + beta-Alanine <=> H2O + NAD + 3-Aminopropanal in the cytosol. 3-aminopropanal:NAD+ oxidoreductase (EC 1.2.1.-, 1.2.1.19, 1.2.1.3), encoded by 1256230_._3_._peg_._1027.
- beta-Alanyl-CoA <=> NH3 + Acrylyl-CoA in the cytosol. beta-alanyl-CoA ammonia-lyase (acryloyl-CoA-forming) (EC 4.3.1.6), encoded by 1256230_._3_._peg_._1248.

Genes: 1256230_._3_._peg_._2582, 1256230_._3_._peg_._2598, 1256230_._3_._peg_._1248, 1256230_._3_._peg_._1027